A KEGG organism pathway
Organism: Paenibacillus lentus (Prokaryotes > Bacteria > Bacilli > Paenibacillus)
The steps and any description are KEGG's general ones. This genome's genes are matched to them by orthology.

Reaction sequence 1
1. Pyruvate => (S)-2-Acetolactate. (S)-2-Acetolactate + CO2 <=> 2 Pyruvate (R00226, EC 2.2.1.6). Catalysed by acetolactate synthase I/II/III large subunit: ilvB (EIM92_08085), ilvB (EIM92_20330); acetolactate synthase I/III small subunit: ilvN (EIM92_20325).
2. (S)-2-Acetolactate <=> 3-Hydroxy-3-methyl-2-oxobutanoic acid (R05071, EC 1.1.1.86). Catalysed by ketol-acid reductoisomerase: ilvC (EIM92_20320).
3. 3-Hydroxy-3-methyl-2-oxobutanoic acid => (R)-2,3-Dihydroxy-3-methylbutanoate. (R)-2,3-Dihydroxy-3-methylbutanoate + NADP+ <=> 3-Hydroxy-3-methyl-2-oxobutanoic acid + NADPH + H+ (R04440, EC 1.1.1.86). Catalysed by ketol-acid reductoisomerase: ilvC.
Alternative to steps 2-3: (S)-2-Acetolactate => (R)-2,3-Dihydroxy-3-methylbutanoate. (R)-2,3-Dihydroxy-3-methylbutanoate + NADP+ <=> (S)-2-Acetolactate + NADPH + H+ (R04439, EC 1.1.1.86). Catalysed by ketol-acid reductoisomerase: ilvC.
4. (R)-2,3-Dihydroxy-3-methylbutanoate => 3-Methyl-2-oxobutanoic acid. (R)-2,3-Dihydroxy-3-methylbutanoate <=> 3-Methyl-2-oxobutanoic acid + H2O (R04441, EC 4.2.1.9). Catalysed by dihydroxy-acid dehydratase: ilvD (EIM92_10820).
5. 3-Methyl-2-oxobutanoic acid <=> L-Valine. L-Valine + 2-Oxoglutarate <=> 3-Methyl-2-oxobutanoic acid + L-Glutamate (R01214, EC 2.6.1.42). Catalysed by branched-chain amino acid aminotransferase: ilvE (EIM92_10315), EIM92_14805.
6. New starting compound: 2-Oxobutanoate => (S)-2-Aceto-2-hydroxybutanoate. Pyruvate + 2-Oxobutanoate <=> (S)-2-Aceto-2-hydroxybutanoate + CO2 (R08648, EC 2.2.1.6). Catalysed by acetolactate synthase I/II/III large subunit: ilvB; acetolactate synthase I/III small subunit: ilvN.
7. (S)-2-Aceto-2-hydroxybutanoate <=> (R)-3-Hydroxy-3-methyl-2-oxopentanoate (R05069, EC 1.1.1.86). Catalysed by ketol-acid reductoisomerase: ilvC.
8. (R)-3-Hydroxy-3-methyl-2-oxopentanoate => (R)-2,3-Dihydroxy-3-methylpentanoate. (R)-2,3-Dihydroxy-3-methylpentanoate + NADP+ <=> (R)-3-Hydroxy-3-methyl-2-oxopentanoate + NADPH + H+ (R05068, EC 1.1.1.86). Catalysed by ketol-acid reductoisomerase: ilvC.
9. (R)-2,3-Dihydroxy-3-methylpentanoate => (S)-3-Methyl-2-oxopentanoic acid. (R)-2,3-Dihydroxy-3-methylpentanoate <=> (S)-3-Methyl-2-oxopentanoic acid + H2O (R05070, EC 4.2.1.9). Catalysed by dihydroxy-acid dehydratase: ilvD.
10. (S)-3-Methyl-2-oxopentanoic acid <=> L-Isoleucine. L-Isoleucine + 2-Oxoglutarate <=> (S)-3-Methyl-2-oxopentanoic acid + L-Glutamate (R02199, EC 2.6.1.42). Catalysed by branched-chain amino acid aminotransferase: ilvE, EIM92_14805.

Reaction sequence 2 (genes listed for only part of it)
1. L-Aspartate => 4-Phospho-L-aspartate. ATP + L-Aspartate <=> ADP + 4-Phospho-L-aspartate (R00480, EC 2.7.2.4). Catalysed by aspartate kinase: EIM92_13550, dapG (EIM92_17555).
2. 4-Phospho-L-aspartate => L-Aspartate 4-semialdehyde. L-Aspartate 4-semialdehyde + Orthophosphate + NADP+ <=> 4-Phospho-L-aspartate + NADPH + H+ (R02291, EC 1.2.1.11). Catalysed by aspartate-semialdehyde dehydrogenase: asd (EIM92_18815).
3. L-Aspartate 4-semialdehyde => L-Homoserine. L-Homoserine + NAD+ <=> L-Aspartate 4-semialdehyde + NADH + H+ (R01773, EC 1.1.1.3). Catalysed by homoserine dehydrogenase: EIM92_10295. Alternatively: L-Homoserine + NADP+ <=> L-Aspartate 4-semialdehyde + NADPH + H+ (R01775, EC 1.1.1.3). Catalysed by homoserine dehydrogenase: EIM92_10295.
4. L-Homoserine => O-Succinyl-L-homoserine. Succinyl-CoA + L-Homoserine <=> CoA + O-Succinyl-L-homoserine (R01777, EC 2.3.1.46). Catalysed by homoserine O-succinyltransferase/O-acetyltransferase: metA (EIM92_20135).
5. O-Succinyl-L-homoserine => L-Cystathionine. O-Succinyl-L-homoserine + L-Cysteine <=> L-Cystathionine + Succinate (R03260, EC 2.5.1.48). Catalysed by cystathionine gamma-synthase: EIM92_20130.
6. From the product of step 3: L-Homoserine => O-Phospho-L-homoserine. ATP + L-Homoserine <=> ADP + O-Phospho-L-homoserine (R01771, EC 2.7.1.39). Catalysed by homoserine kinase: EIM92_10305.
7. O-Phospho-L-homoserine => L-Cystathionine. Reaction R13363. No gene is listed for this step.
8. L-Cystathionine => L-Homocysteine. L-Cystathionine + H2O <=> L-Homocysteine + Ammonia + Pyruvate (R01286, EC 4.4.1.13). Catalysed by cysteine-S-conjugate beta-lyase: EIM92_20125.
9. L-Homocysteine => L-Methionine. 5-Methyltetrahydrofolate + L-Homocysteine <=> Tetrahydrofolate + L-Methionine (R00946, EC 2.1.1.13). Catalysed by 5-methyltetrahydrofolate--homocysteine methyltransferase: metH (EIM92_15435); methionine synthase / methylenetetrahydrofolate reductase (NADH): EIM92_13155. Alternatively: 5-Methyltetrahydropteroyltri-L-glutamate + L-Homocysteine <=> Tetrahydropteroyltri-L-glutamate + L-Methionine (R04405, EC 2.1.1.14). Catalysed by 5-methyltetrahydropteroyltriglutamate--homocysteine methyltransferase: metE (EIM92_17250).

Reaction sequence 3
1. L-Aspartate => 4-Phospho-L-aspartate. Reaction R00480 (EIM92_13550, dapG), as in step 1 of reaction sequence 2.
2. 4-Phospho-L-aspartate => L-Aspartate 4-semialdehyde. Reaction R02291 (asd), as in step 2 of reaction sequence 2.
3. L-Aspartate 4-semialdehyde => (2S,4S)-4-Hydroxy-2,3,4,5-tetrahydrodipicolinate. L-Aspartate 4-semialdehyde + Pyruvate <=> (2S,4S)-4-Hydroxy-2,3,4,5-tetrahydrodipicolinate + H2O (R10147, EC 4.3.3.7). Catalysed by 4-hydroxy-tetrahydrodipicolinate synthase: EIM92_04960, dapA (EIM92_17550).
4. (2S,4S)-4-Hydroxy-2,3,4,5-tetrahydrodipicolinate => 2,3,4,5-Tetrahydrodipicolinate. 2,3,4,5-Tetrahydrodipicolinate + NAD+ + H2O <=> (2S,4S)-4-Hydroxy-2,3,4,5-tetrahydrodipicolinate + NADH + H+ (R04198, EC 1.17.1.8). Catalysed by 4-hydroxy-tetrahydrodipicolinate reductase: EIM92_14385. Alternatively: 2,3,4,5-Tetrahydrodipicolinate + NADP+ + H2O <=> (2S,4S)-4-Hydroxy-2,3,4,5-tetrahydrodipicolinate + NADPH + H+ (R04199, EC 1.17.1.8). Catalysed by 4-hydroxy-tetrahydrodipicolinate reductase: EIM92_14385.
5. 2,3,4,5-Tetrahydrodipicolinate => LL-2,6-Diaminoheptanedioate. LL-2,6-Diaminoheptanedioate + 2-Oxoglutarate <=> 2,3,4,5-Tetrahydrodipicolinate + L-Glutamate + H2O (R07613, EC 2.6.1.83). Catalysed by LL-diaminopimelate aminotransferase: EIM92_12695, EIM92_22815.
6. LL-2,6-Diaminoheptanedioate <=> meso-2,6-Diaminoheptanedioate (R02735, EC 5.1.1.7). Catalysed by diaminopimelate epimerase: EIM92_13150.
7. meso-2,6-Diaminoheptanedioate => L-Lysine. meso-2,6-Diaminoheptanedioate <=> L-Lysine + CO2 (R00451, EC 4.1.1.20). Catalysed by diaminopimelate decarboxylase: lysA (EIM92_13855).

Reaction sequence 4
1. 5-Phospho-alpha-D-ribose 1-diphosphate => 1-(5-Phospho-D-ribosyl)-ATP. 1-(5-Phospho-D-ribosyl)-ATP + Diphosphate <=> ATP + 5-Phospho-alpha-D-ribose 1-diphosphate (R01071, EC 2.4.2.17). Catalysed by ATP phosphoribosyltransferase: EIM92_03885; ATP phosphoribosyltransferase regulatory subunit: EIM92_03890.
2. 1-(5-Phospho-D-ribosyl)-ATP => Phosphoribosyl-AMP. 1-(5-Phospho-D-ribosyl)-ATP + H2O <=> Phosphoribosyl-AMP + Diphosphate (R04035, EC 3.6.1.31). Catalysed by phosphoribosyl-AMP cyclohydrolase / phosphoribosyl-ATP pyrophosphohydrolase: EIM92_03855.
3. Phosphoribosyl-AMP => 5-(5-Phospho-D-ribosylaminoformimino)-1-(5-phosphoribosyl)-imidazole-4-carboxamide. Phosphoribosyl-AMP + H2O <=> 5-(5-Phospho-D-ribosylaminoformimino)-1-(5-phosphoribosyl)-imidazole-4-carboxamide (R04037, EC 3.5.4.19). Catalysed by phosphoribosyl-AMP cyclohydrolase / phosphoribosyl-ATP pyrophosphohydrolase: EIM92_03855.
4. 5-(5-Phospho-D-ribosylaminoformimino)-1-(5-phosphoribosyl)-imidazole-4-carboxamide <=> N-(5'-Phospho-D-1'-ribulosylformimino)-5-amino-1-(5''-phospho-D-ribosyl)-4-imidazolecarboxamide (R04640, EC 5.3.1.16). Catalysed by phosphoribosylformimino-5-aminoimidazole carboxamide ribotide isomerase: hisA (EIM92_03865).
5. N-(5'-Phospho-D-1'-ribulosylformimino)-5-amino-1-(5''-phospho-D-ribosyl)-4-imidazolecarboxamide => D-erythro-1-(Imidazol-4-yl)glycerol 3-phosphate. N-(5'-Phospho-D-1'-ribulosylformimino)-5-amino-1-(5''-phospho-D-ribosyl)-4-imidazolecarboxamide + L-Glutamine <=> D-erythro-1-(Imidazol-4-yl)glycerol 3-phosphate + 1-(5'-Phosphoribosyl)-5-amino-4-imidazolecarboxamide + L-Glutamate (R04558, EC 4.3.2.10). Catalysed by imidazole glycerol-phosphate synthase subunit HisF: hisF (EIM92_03860); imidazole glycerol-phosphate synthase subunit HisH: hisH (EIM92_03870).
6. D-erythro-1-(Imidazol-4-yl)glycerol 3-phosphate => 3-(Imidazol-4-yl)-2-oxopropyl phosphate. D-erythro-1-(Imidazol-4-yl)glycerol 3-phosphate <=> 3-(Imidazol-4-yl)-2-oxopropyl phosphate + H2O (R03457, EC 4.2.1.19). Catalysed by imidazoleglycerol-phosphate dehydratase: hisB (EIM92_03875).
7. 3-(Imidazol-4-yl)-2-oxopropyl phosphate => L-Histidinol phosphate. L-Histidinol phosphate + 2-Oxoglutarate <=> 3-(Imidazol-4-yl)-2-oxopropyl phosphate + L-Glutamate (R03243, EC 2.6.1.9). Catalysed by histidinol-phosphate aminotransferase: EIM92_14300.
8. L-Histidinol phosphate => L-Histidinol. L-Histidinol phosphate + H2O <=> L-Histidinol + Orthophosphate (R03013, EC 3.1.3.15). Catalysed by histidinol-phosphatase (PHP family): hisJ (EIM92_03850), EIM92_21255.
9. L-Histidinol => L-Histidinal. L-Histidinol + NAD+ <=> L-Histidinal + NADH + H+ (R03012, EC 1.1.1.23). Catalysed by histidinol dehydrogenase: hisD (EIM92_03880).
10. L-Histidinal => L-Histidine. L-Histidinal + H2O + NAD+ <=> L-Histidine + NADH + H+ (R01163, EC 1.1.1.23). Catalysed by histidinol dehydrogenase: hisD.

Reaction sequence 5
1. Phosphoenolpyruvate + D-Erythrose 4-phosphate => 2-Dehydro-3-deoxy-D-arabino-heptonate 7-phosphate. Phosphoenolpyruvate + D-Erythrose 4-phosphate + H2O <=> 2-Dehydro-3-deoxy-D-arabino-heptonate 7-phosphate + Orthophosphate (R01826, EC 2.5.1.54). Catalysed by 3-deoxy-7-phosphoheptulonate synthase: aroF (EIM92_20065).
2. 2-Dehydro-3-deoxy-D-arabino-heptonate 7-phosphate => 3-Dehydroquinate. 2-Dehydro-3-deoxy-D-arabino-heptonate 7-phosphate <=> 3-Dehydroquinate + Orthophosphate (R03083, EC 4.2.3.4). Catalysed by 3-dehydroquinate synthase: EIM92_14260.
3. 3-Dehydroquinate => 3-Dehydroshikimate. 3-Dehydroquinate <=> 3-Dehydroshikimate + H2O (R03084, EC 4.2.1.10). Catalysed by 3-dehydroquinate dehydratase II: aroQ (EIM92_13535).
4. 3-Dehydroshikimate => Shikimate. Shikimate + NADP+ <=> 3-Dehydroshikimate + NADPH + H+ (R02413, EC 1.1.1.25). Catalysed by shikimate dehydrogenase: aroE (EIM92_11860).
5. Shikimate => Shikimate 3-phosphate. ATP + Shikimate <=> ADP + Shikimate 3-phosphate (R02412, EC 2.7.1.71). Catalysed by shikimate kinase: EIM92_12970.
6. Shikimate 3-phosphate => 5-O-(1-Carboxyvinyl)-3-phosphoshikimate. Phosphoenolpyruvate + Shikimate 3-phosphate <=> Orthophosphate + 5-O-(1-Carboxyvinyl)-3-phosphoshikimate (R03460, EC 2.5.1.19). Catalysed by 3-phosphoshikimate 1-carboxyvinyltransferase: aroA (EIM92_12975).
7. 5-O-(1-Carboxyvinyl)-3-phosphoshikimate => Chorismate. 5-O-(1-Carboxyvinyl)-3-phosphoshikimate <=> Chorismate + Orthophosphate (R01714, EC 4.2.3.5). Catalysed by chorismate synthase: EIM92_16895.

Reaction sequence 6
1. Glycerone phosphate <=> D-Glyceraldehyde 3-phosphate. D-Glyceraldehyde 3-phosphate <=> Glycerone phosphate (R01015, EC 5.3.1.1). Catalysed by triosephosphate isomerase (TIM): EIM92_03690.
2. D-Glyceraldehyde 3-phosphate <=> 3-Phospho-D-glyceroyl phosphate. D-Glyceraldehyde 3-phosphate + Orthophosphate + NAD+ <=> 3-Phospho-D-glyceroyl phosphate + NADH + H+ (R01061, EC 1.2.1.12). Catalysed by glyceraldehyde 3-phosphate dehydrogenase (phosphorylating): gap (EIM92_03700).
3. 3-Phospho-D-glyceroyl phosphate <=> 3-Phospho-D-glycerate. ATP + 3-Phospho-D-glycerate <=> ADP + 3-Phospho-D-glyceroyl phosphate (R01512, EC 2.7.2.3). Catalysed by phosphoglycerate kinase: EIM92_03695.
4. 3-Phospho-D-glycerate <=> 2-Phospho-D-glycerate. 2-Phospho-D-glycerate <=> 3-Phospho-D-glycerate (R01518, EC 5.4.2.11, 5.4.2.12). Catalysed by 2,3-bisphosphoglycerate-dependent phosphoglycerate mutase: EIM92_18320, EIM92_18685; 2,3-bisphosphoglycerate-independent phosphoglycerate mutase: EIM92_03685.
5. 2-Phospho-D-glycerate <=> Phosphoenolpyruvate. 2-Phospho-D-glycerate <=> Phosphoenolpyruvate + H2O (R00658, EC 4.2.1.11). Catalysed by enolase 1/2/3: EIM92_03680.
6. Phosphoenolpyruvate => Pyruvate. ATP + Pyruvate <=> ADP + Phosphoenolpyruvate (R00200, EC 2.7.1.40). Catalysed by pyruvate kinase: pyk (EIM92_19590).

Reaction sequence 7
1. L-Glutamate => N-Acetyl-L-glutamate. Acetyl-CoA + L-Glutamate <=> CoA + N-Acetyl-L-glutamate (R00259, EC 2.3.1.1). Catalysed by amino-acid N-acetyltransferase: EIM92_12170; glutamate N-acetyltransferase / amino-acid N-acetyltransferase: argJ (EIM92_06680).
2. N-Acetyl-L-glutamate => N-Acetyl-L-glutamate 5-phosphate. ATP + N-Acetyl-L-glutamate <=> ADP + N-Acetyl-L-glutamate 5-phosphate (R02649, EC 2.7.2.8). Catalysed by acetylglutamate kinase: argB (EIM92_06685).
3. N-Acetyl-L-glutamate 5-phosphate => N-Acetyl-L-glutamate 5-semialdehyde. N-Acetyl-L-glutamate 5-semialdehyde + Orthophosphate + NADP+ <=> N-Acetyl-L-glutamate 5-phosphate + NADPH + H+ (R03443, EC 1.2.1.38). Catalysed by N-acetyl-gamma-glutamyl-phosphate reductase: EIM92_06675.
4. N-Acetyl-L-glutamate 5-semialdehyde => N-Acetylornithine. N-Acetylornithine + 2-Oxoglutarate <=> N-Acetyl-L-glutamate 5-semialdehyde + L-Glutamate (R02283, EC 2.6.1.11). Catalysed by acetylornithine/N-succinyldiaminopimelate aminotransferase: EIM92_01860, EIM92_06690.
5. N-Acetylornithine => L-Ornithine. N-Acetylornithine + L-Glutamate <=> L-Ornithine + N-Acetyl-L-glutamate (R02282, EC 2.3.1.35). Catalysed by glutamate N-acetyltransferase / amino-acid N-acetyltransferase: argJ.

Reaction sequence 8
1. 3-Phospho-D-glycerate <=> 3-Phosphonooxypyruvate. 3-Phospho-D-glycerate + NAD+ <=> 3-Phosphonooxypyruvate + NADH + H+ (R01513, EC 1.1.1.95). Catalysed by D-3-phosphoglycerate dehydrogenase / 2-oxoglutarate reductase: EIM92_14055.
2. 3-Phosphonooxypyruvate <=> O-Phospho-L-serine. O-Phospho-L-serine + 2-Oxoglutarate <=> 3-Phosphonooxypyruvate + L-Glutamate (R04173, EC 2.6.1.52). Catalysed by phosphoserine aminotransferase: serC (EIM92_01850), serC (EIM92_20030).
3. O-Phospho-L-serine => L-Serine. O-Phospho-L-serine + H2O <=> L-Serine + Orthophosphate (R00582, EC 3.1.3.3). Catalysed by phosphoserine phosphatase: EIM92_15425.

Reaction sequence 9
1. Oxaloacetate + Acetyl-CoA => Citrate. Citrate + CoA <=> Acetyl-CoA + H2O + Oxaloacetate (R00351, EC 2.3.3.1). Catalysed by citrate synthase: EIM92_19570.
2. Citrate => Isocitrate. Citrate <=> cis-Aconitate + H2O (R01325, EC 4.2.1.3). Catalysed by aconitate hydratase: acnA (EIM92_00270). Then: Isocitrate <=> cis-Aconitate + H2O (R01900, EC 4.2.1.3). Catalysed by aconitate hydratase: acnA. Alternatively: Citrate <=> Isocitrate (R01324, EC 4.2.1.3). Catalysed by aconitate hydratase: acnA.
3. Isocitrate => 2-Oxoglutarate. Isocitrate + NADP+ <=> Oxalosuccinate + NADPH + H+ (R01899, EC 1.1.1.42). Catalysed by isocitrate dehydrogenase: EIM92_19565. Then: Oxalosuccinate <=> 2-Oxoglutarate + CO2 (R00268, EC 1.1.1.42). Catalysed by isocitrate dehydrogenase: EIM92_19565. Alternatively: Isocitrate + NADP+ <=> 2-Oxoglutarate + CO2 + NADPH + H+ (R00267, EC 1.1.1.42). Catalysed by isocitrate dehydrogenase: EIM92_19565.

Reaction sequence 10
1. L-Glutamate => L-Glutamyl 5-phosphate. ATP + L-Glutamate <=> ADP + L-Glutamyl 5-phosphate (R00239, EC 2.7.2.11). Catalysed by glutamate 5-kinase: EIM92_14640.
2. L-Glutamyl 5-phosphate => L-Glutamate 5-semialdehyde. L-Glutamate 5-semialdehyde + Orthophosphate + NADP+ <=> L-Glutamyl 5-phosphate + NADPH + H+ (R03313, EC 1.2.1.41). Catalysed by glutamate-5-semialdehyde dehydrogenase: EIM92_14635.
3. L-Glutamate 5-semialdehyde => (S)-1-Pyrroline-5-carboxylate. L-Glutamate 5-semialdehyde <=> (S)-1-Pyrroline-5-carboxylate + H2O (R03314). Non-enzymatic.
4. (S)-1-Pyrroline-5-carboxylate => L-Proline. L-Proline + NADP+ <=> (S)-1-Pyrroline-5-carboxylate + NADPH + H+ (R01251, EC 1.5.1.2). Catalysed by pyrroline-5-carboxylate reductase: proC (EIM92_14630).

Reaction sequence 11
1. Carbamoyl phosphate + L-Ornithine => L-Citrulline. Carbamoyl phosphate + L-Ornithine <=> Orthophosphate + L-Citrulline (R01398, EC 2.1.3.3). Catalysed by ornithine carbamoyltransferase: argF (EIM92_06695).
2. L-Citrulline + L-Aspartate => N-(L-Arginino)succinate. ATP + L-Citrulline + L-Aspartate <=> AMP + Diphosphate + N-(L-Arginino)succinate (R01954, EC 6.3.4.5). Catalysed by argininosuccinate synthase: EIM92_06700.
3. N-(L-Arginino)succinate => L-Arginine + Fumarate. N-(L-Arginino)succinate <=> Fumarate + L-Arginine (R01086, EC 4.3.2.1). Catalysed by argininosuccinate lyase: argH (EIM92_06705).

Reaction sequence 12
1. L-Serine => O-Acetyl-L-serine. L-Serine + Acetyl-CoA <=> O-Acetyl-L-serine + CoA (R00586, EC 2.3.1.30). Catalysed by serine O-acetyltransferase: cysE (EIM92_07140).
2. O-Acetyl-L-serine + Hydrogen sulfide => L-Cysteine. O-Acetyl-L-serine + Hydrogen sulfide <=> L-Cysteine + Acetate (R00897, EC 2.5.1.47). Catalysed by cysteine synthase: cysK (EIM92_04340), cysK (EIM92_09620).

Reaction sequence 13
1. Chorismate => Anthranilate. Chorismate + Ammonia <=> Anthranilate + Pyruvate + H2O (R00985, EC 4.1.3.27). Catalysed by anthranilate synthase component I: trpE (EIM92_14270). Alternatively: Chorismate + L-Glutamine <=> Anthranilate + Pyruvate + L-Glutamate (R00986, EC 4.1.3.27). Catalysed by anthranilate synthase component I: trpE.
2. Anthranilate => N-(5-Phospho-D-ribosyl)anthranilate. N-(5-Phospho-D-ribosyl)anthranilate + Diphosphate <=> Anthranilate + 5-Phospho-alpha-D-ribose 1-diphosphate (R01073, EC 2.4.2.18). Catalysed by anthranilate phosphoribosyltransferase: trpD (EIM92_14275).
3. N-(5-Phospho-D-ribosyl)anthranilate <=> 1-(2-Carboxyphenylamino)-1-deoxy-D-ribulose 5-phosphate (R03509, EC 5.3.1.24). Catalysed by phosphoribosylanthranilate isomerase: EIM92_14285.
4. 1-(2-Carboxyphenylamino)-1-deoxy-D-ribulose 5-phosphate => Indoleglycerol phosphate. 1-(2-Carboxyphenylamino)-1-deoxy-D-ribulose 5-phosphate <=> Indoleglycerol phosphate + CO2 + H2O (R03508, EC 4.1.1.48). Catalysed by indole-3-glycerol phosphate synthase: trpC (EIM92_14280).
5. Indoleglycerol phosphate => L-Tryptophan. L-Serine + Indoleglycerol phosphate <=> L-Tryptophan + D-Glyceraldehyde 3-phosphate + H2O (R02722, EC 4.2.1.20). Catalysed by tryptophan synthase alpha chain: EIM92_14295; tryptophan synthase beta chain: trpB (EIM92_14290).

Reaction sequence 14 (genes listed for only part of it)
1. D-Fructose 6-phosphate + D-Glyceraldehyde 3-phosphate <=> D-Erythrose 4-phosphate + D-Xylulose 5-phosphate (R01067, EC 2.2.1.1). Catalysed by transketolase: tkt (EIM92_20710).
2. D-Erythrose 4-phosphate + D-Fructose 6-phosphate <=> Sedoheptulose 7-phosphate + D-Glyceraldehyde 3-phosphate. Reaction R08575. No gene is listed for this step.
3. Sedoheptulose 7-phosphate + D-Glyceraldehyde 3-phosphate <=> D-Ribose 5-phosphate + D-Xylulose 5-phosphate (R01641, EC 2.2.1.1). Catalysed by transketolase: tkt.
4. D-Xylulose 5-phosphate <=> D-Ribulose 5-phosphate. D-Ribulose 5-phosphate <=> D-Xylulose 5-phosphate (R01529, EC 5.1.3.1). Catalysed by ribulose-phosphate 3-epimerase: EIM92_13225.
5. D-Ribulose 5-phosphate <=> D-Ribose 5-phosphate. D-Ribose 5-phosphate <=> D-Ribulose 5-phosphate (R01056, EC 5.3.1.6). Catalysed by ribose 5-phosphate isomerase A: rpiA (EIM92_18195).

Reaction sequence 15
1. Chorismate <=> Prephenate (R01715, EC 5.4.99.5). Catalysed by chorismate mutase: aroH (EIM92_14265); chorismate mutase: EIM92_10290.
2. Prephenate => Phenylpyruvate. Prephenate <=> Phenylpyruvate + H2O + CO2 (R01373, EC 4.2.1.51). Catalysed by prephenate dehydratase: pheA (EIM92_10310).
3. Phenylpyruvate => L-Phenylalanine. L-Phenylalanine + 2-Oxoglutarate <=> Phenylpyruvate + L-Glutamate (R00694, EC 2.6.1.9). Catalysed by histidinol-phosphate aminotransferase: EIM92_14300.

Reaction sequence 16
1. Chorismate => Prephenate. Reaction R01715 (aroH, EIM92_10290), as in step 1 of reaction sequence 15.
2. Prephenate => 3-(4-Hydroxyphenyl)pyruvate. Prephenate + NAD+ <=> 3-(4-Hydroxyphenyl)pyruvate + CO2 + NADH + H+ (R01728, EC 1.3.1.12). Catalysed by prephenate dehydrogenase: EIM92_14305.
3. 3-(4-Hydroxyphenyl)pyruvate => L-Tyrosine. L-Tyrosine + 2-Oxoglutarate <=> 3-(4-Hydroxyphenyl)pyruvate + L-Glutamate (R00734, EC 2.6.1.9). Catalysed by histidinol-phosphate aminotransferase: EIM92_14300.

Reaction sequence 17 (genes listed for only part of it)
1. Pyruvate => (R)-2-Methylmalate. Reaction R07399. No gene is listed for this step.
2. (R)-2-Methylmalate => 2-Methylmaleate. (R)-2-Methylmalate <=> 2-Methylmaleate + H2O (R03896, EC 4.2.1.35). Catalysed by 3-isopropylmalate/(R)-2-methylmalate dehydratase large subunit: leuC (EIM92_14670); 3-isopropylmalate/(R)-2-methylmalate dehydratase small subunit: leuD (EIM92_14675).
3. 2-Methylmaleate => D-erythro-3-Methylmalate. 2-Methylmaleate + H2O <=> D-erythro-3-Methylmalate (R03898, EC 4.2.1.35). Catalysed by 3-isopropylmalate/(R)-2-methylmalate dehydratase large subunit: leuC; 3-isopropylmalate/(R)-2-methylmalate dehydratase small subunit: leuD.
4. D-erythro-3-Methylmalate => 2-Oxobutanoate. 2-Oxobutanoate + CO2 + NADH + H+ <=> D-erythro-3-Methylmalate + NAD+ (R00994, EC 1.1.1.85). Catalysed by 3-isopropylmalate dehydrogenase: leuB (EIM92_20315).

Reaction sequence 18 (genes listed for only part of it)
1. D-Ribulose 5-phosphate + Formaldehyde <=> D-arabino-Hex-3-ulose 6-phosphate. Reaction R05338. No gene is listed for this step.
2. D-arabino-Hex-3-ulose 6-phosphate <=> D-Fructose 6-phosphate. Reaction R05339. No gene is listed for this step.
3. D-Fructose 6-phosphate <=> D-Fructose 1,6-bisphosphate. ATP + D-Fructose 6-phosphate <=> ADP + D-Fructose 1,6-bisphosphate (R00756, EC 2.7.1.11). Catalysed by 6-phosphofructokinase 1: pfkA (EIM92_19110).
4. D-Fructose 1,6-bisphosphate <=> D-Glyceraldehyde 3-phosphate. D-Fructose 1,6-bisphosphate <=> Glycerone phosphate + D-Glyceraldehyde 3-phosphate (R01068, EC 4.1.2.13). Catalysed by fructose-bisphosphate aldolase, class II: fba (EIM92_04055).

Further reactions
N-Succinyl-2-L-amino-6-oxoheptanedioate => N-Succinyl-LL-2,6-diaminoheptanedioate. N-Succinyl-LL-2,6-diaminoheptanedioate + 2-Oxoglutarate <=> N-Succinyl-2-L-amino-6-oxoheptanedioate + L-Glutamate (R04475, EC 2.6.1.17). Catalysed by acetylornithine/N-succinyldiaminopimelate aminotransferase: EIM92_01860, EIM92_06690.
L-2-Amino-6-oxoheptanedioate => meso-2,6-Diaminoheptanedioate. meso-2,6-Diaminoheptanedioate + NADP+ + H2O <=> L-2-Amino-6-oxoheptanedioate + Ammonia + NADPH + H+ (R02755, EC 1.4.1.16). Catalysed by diaminopimelate dehydrogenase: EIM92_01650.
L-Threonine => 2-Oxobutanoate. L-Threonine <=> 2-Oxobutanoate + Ammonia (R00996, EC 4.3.1.19). Catalysed by threonine dehydratase: ilvA (EIM92_23195).
L-Methionine => S-Adenosyl-L-methionine. Orthophosphate + Diphosphate + S-Adenosyl-L-methionine <=> ATP + L-Methionine + H2O (R00177, EC 2.5.1.6). Catalysed by S-adenosylmethionine synthetase: EIM92_06500.
S-Adenosyl-L-homocysteine => S-Ribosyl-L-homocysteine. S-Adenosyl-L-homocysteine + H2O <=> S-Ribosyl-L-homocysteine + Adenine (R00194, EC 3.2.2.9). Catalysed by adenosylhomocysteine nucleosidase: EIM92_13010.
O-Phospho-L-homoserine => L-Threonine. O-Phospho-L-homoserine + H2O <=> L-Threonine + Orthophosphate (R01466, EC 4.2.3.1). Catalysed by threonine synthase: EIM92_10300.
L-Arogenate => L-Phenylalanine. L-Arogenate <=> L-Phenylalanine + H2O + CO2 (R00691, EC 4.2.1.51). Catalysed by prephenate dehydratase: pheA.
D-Ribose 5-phosphate => 5-Phospho-alpha-D-ribose 1-diphosphate. ATP + D-Ribose 5-phosphate <=> AMP + 5-Phospho-alpha-D-ribose 1-diphosphate (R01049, EC 2.7.6.1). Catalysed by ribose-phosphate pyrophosphokinase: EIM92_03845, EIM92_04475.
L-Aspartate 4-semialdehyde => L-2,4-Diaminobutanoate. L-Glutamate + L-Aspartate 4-semialdehyde <=> 2-Oxoglutarate + L-2,4-Diaminobutanoate (R06977, EC 2.6.1.76). Catalysed by diaminobutyrate-2-oxoglutarate transaminase: ectB (EIM92_07580).
3-Methyl-2-oxobutanoic acid => alpha-Isopropylmalate. alpha-Isopropylmalate + CoA <=> Acetyl-CoA + 3-Methyl-2-oxobutanoic acid + H2O (R01213, EC 2.3.3.13). Catalysed by 2-isopropylmalate synthase: EIM92_19000, EIM92_19430.
alpha-Isopropylmalate => (2R,3S)-3-Isopropylmalate. (2R,3S)-3-Isopropylmalate <=> alpha-Isopropylmalate (R10170, EC 4.2.1.33). Catalysed by 3-isopropylmalate/(R)-2-methylmalate dehydratase large subunit: leuC; 3-isopropylmalate/(R)-2-methylmalate dehydratase small subunit: leuD.
(2R,3S)-3-Isopropylmalate => 4-Methyl-2-oxopentanoate. (2R,3S)-3-Isopropylmalate + NAD+ <=> 4-Methyl-2-oxopentanoate + CO2 + NADH + H+ (R10052, EC 1.1.1.85). Catalysed by 3-isopropylmalate dehydrogenase: leuB.
L-Aspartate => L-Asparagine. ATP + L-Aspartate + Ammonia <=> AMP + Diphosphate + L-Asparagine (R00483, EC 6.3.1.1). Catalysed by aspartate--ammonia ligase: EIM92_11155.
L-Glutamate => L-Glutamine. ATP + L-Glutamate + Ammonia <=> ADP + Orthophosphate + L-Glutamine (R00253, EC 6.3.1.2). Catalysed by glutamine synthetase: glnA (EIM92_15350).
Glycine <=> L-Serine. 5,10-Methylenetetrahydrofolate + Glycine + H2O <=> Tetrahydrofolate + L-Serine (R00945, EC 2.1.2.1). Catalysed by glycine hydroxymethyltransferase: EIM92_01870, EIM92_06315.
L-Serine => Pyruvate. L-Serine <=> Pyruvate + Ammonia (R00220, EC 4.3.1.17, 4.3.1.19). Catalysed by L-serine dehydratase: sdaAA (EIM92_17195), sdaAB (EIM92_17200); threonine dehydratase: ilvA.
(S)-1-Pyrroline-5-carboxylate => L-Proline. L-Proline + NAD+ <=> (S)-1-Pyrroline-5-carboxylate + NADH + H+ (R01248, EC 1.5.1.2). Catalysed by pyrroline-5-carboxylate reductase: proC.
O-Phospho-L-serine => L-Cysteine. O-Phospho-L-serine + Hydrogen sulfide <=> L-Cysteine + Orthophosphate (R07274, EC 2.5.1.47). Catalysed by cysteine synthase: cysK.
L-Histidinol => L-Histidine. L-Histidinol + 2 NAD+ + H2O <=> L-Histidine + 2 NADH + 2 H+ (R01158, EC 1.1.1.23). Catalysed by histidinol dehydrogenase: hisD.
L-Leucine <=> 4-Methyl-2-oxopentanoate. L-Leucine + 2-Oxoglutarate <=> 4-Methyl-2-oxopentanoate + L-Glutamate (R01090, EC 2.6.1.42). Catalysed by branched-chain amino acid aminotransferase: ilvE, EIM92_14805.

Name of this pathway: Biosynthesis of amino acids - Paenibacillus lentus
KEGG pathway plen01230
Class: Pathway map

This map presents a modular architecture of the biosynthesis pathways of twenty amino acids, which may be viewed as consisting of the core part and its extensions. The core part is the KEGG module for conversion of three-carbon compounds from glyceraldehyde-3P to pyruvate, together with the pathways around serine and glycine. This KEGG module is the most conserved one in the KEGG MODULE database and is found in almost all the completely sequenced genomes. The extensions are the pathways containing the reaction modules RM001, RM033, RM032, and RM002 for biosynthesis of branched-chain amino acids (left) and basic amino acids (bottom), and the pathways for biosynthesis of histidine and aromatic amino acids (top right). It is interesting to note that the so-called essential amino acids that cannot be synthesized in human and other organisms generally appear in these extensions. Furthermore, the bottom extension of basic amino acids appears to be most divergent containing multiple pathways for lysine biosynthesis and multiple gene sets for arginine biosynthesis.

Modules complete in this genome
Lysine biosynthesis, DAP dehydrogenase pathway, aspartate => lysine (M00526)
Lysine biosynthesis, DAP aminotransferase pathway, aspartate => lysine (M00527)
Valine/isoleucine biosynthesis, pyruvate => valine / 2-oxobutanoate => isoleucine (M00019)
Serine biosynthesis, glycerate-3P => serine (M00020)
Cysteine biosynthesis, serine => cysteine (M00021)
Shikimate pathway, phosphoenolpyruvate + erythrose-4P => chorismate (M00022)
Histidine biosynthesis, PRPP => histidine (M00026)
Ornithine biosynthesis, glutamate => ornithine (M00028)
Citrate cycle, first carbon oxidation, oxaloacetate => 2-oxoglutarate (M00010)
Glycolysis, core module involving three-carbon compounds (M00002)
PRPP biosynthesis, ribose-5P => PRPP (M00005)
Proline biosynthesis, glutamate => proline (M00015)
Methionine biosynthesis, aspartate => homoserine => methionine (M00017)
Threonine biosynthesis, aspartate => homoserine => threonine (M00018)
Isoleucine biosynthesis, threonine => 2-oxobutanoate => isoleucine (M00570)
Leucine biosynthesis, 2-oxoisovalerate => 2-oxoisocaproate (M00432)
Arginine biosynthesis, ornithine => arginine (M00844)
